SRR9220647.asm1 (Gibbons-Lab/2021_microbiome_course_data): Inositol phosphate metabolism
Organism: an organism or community that the file does not name
3 reactions and 2 genes.
The model file names no subsystems; reactions are grouped by the subsystem or pathway that their identifiers have in BiGG, VMH, KEGG or MetaCyc, so a group may be only a fragment of its pathway.

1. Myo Inositol 1 phosphate synthase, EC 5.5.1.4
   D-Glucose 6-phosphate => 1D-myo-Inositol 1-phosphate  (cytosol)
   Genes: k141_12_9

2. 1D-myo-inositol-3-phosphate lyase (isomerizing), EC 5.5.1.4
   D-Glucose 6-phosphate <=> 1D-myo-Inositol 3-phosphate  (cytosol)

3. 1D-myo-Inositol 3-phosphate phosphohydrolase, EC 3.1.3.25
   H2O + 1D-myo-Inositol 3-phosphate => Myo-Inositol + Phosphate  (cytosol)
   Genes: k141_197_50

Genes: k141_12_9, k141_197_50